Pathway: Aminoacyl-tRNA biosynthesis - Rhodococcus sp. PAMC28707
KEGG pathway rhpc00970
Organism: Rhodococcus sp. PAMC28707 (Prokaryotes > Bacteria > Actinomycetota > Rhodococcus)
Projected from a reference pathway through KEGG orthologs, so not all of it need apply to this organism.
Only part of this genome's gene assignments is listed here.
Class: Genetic Information Processing > Translation

Reactions
  L-Asparaginyl-tRNA(Asn) => L-Aspartyl-tRNA(Asn). L-Asparaginyl-tRNA(Asn) + L-Glutamate + Orthophosphate + ADP <=> L-Aspartyl-tRNA(Asn) + L-Glutamine + ATP + H2O (R04212, EC 6.3.5.6). Catalysed by aspartyl-tRNA(Asn)/glutamyl-tRNA(Gln) amidotransferase subunit B: gatB (E5720_02510).
  Glutaminyl-tRNA => L-Glutamyl-tRNA(Gln). Glutaminyl-tRNA + L-Glutamate + Orthophosphate + ADP <=> L-Glutamyl-tRNA(Gln) + L-Glutamine + ATP + H2O (R03905, EC 6.3.5.7). Catalysed by aspartyl-tRNA(Asn)/glutamyl-tRNA(Gln) amidotransferase subunit B: gatB.
  L-Isoleucine => L-Isoleucyl-tRNA(Ile). ATP + L-Isoleucine + tRNA(Ile) <=> AMP + Diphosphate + L-Isoleucyl-tRNA(Ile) (R03656, EC 6.1.1.5). Catalysed by isoleucyl-tRNA synthetase: E5720_19775.
  L-Lysine => L-Lysyl-tRNA. ATP + L-Lysine + tRNA(Lys) <=> AMP + Diphosphate + L-Lysyl-tRNA (R03658, EC 6.1.1.6). Catalysed by lysyl-tRNA synthetase, class II: lysS (E5720_12430).
  L-Phenylalanine => L-Phenylalanyl-tRNA(Phe). ATP + L-Phenylalanine + tRNA(Phe) <=> AMP + Diphosphate + L-Phenylalanyl-tRNA(Phe) (R03660, EC 6.1.1.20). Catalysed by phenylalanyl-tRNA synthetase alpha chain: pheS (E5720_20400).
  L-Serine => L-Seryl-tRNA(Ser). ATP + L-Serine + tRNA(Ser) <=> AMP + Diphosphate + L-Seryl-tRNA(Ser) (R03662, EC 6.1.1.11). Catalysed by seryl-tRNA synthetase: serS (E5720_09625).
  L-Aspartate => L-Aspartyl-tRNA(Asp). tRNA(Asp) + L-Aspartate + ATP <=> L-Aspartyl-tRNA(Asp) + Diphosphate + AMP (R05577, EC 6.1.1.12). Catalysed by aspartyl-tRNA synthetase: aspS (E5720_00835).
  L-Serine => L-Seryl-tRNA(Sec). ATP + L-Serine + tRNA(Sec) <=> AMP + Diphosphate + L-Seryl-tRNA(Sec) (R08218, EC 6.1.1.11). Catalysed by seryl-tRNA synthetase: serS.

Other genes on the map
  E5720_02405: tRNA-Gln [K14223]
